SRR9274978.asm1 (Gibbons-Lab/2021_microbiome_course_data): Tyrosine, Tryptophan, and Phenylalanine Metabolism
Organism: an organism or community that the file does not name
20 reactions and 22 genes.
The model file names no subsystems; reactions are grouped by the subsystem or pathway that their identifiers have in BiGG, VMH, KEGG or MetaCyc, so a group may be only a fragment of its pathway.

1. 3-deoxy-D-arabino-heptulosonate 7-phosphate synthetase (DDPA), EC 2.5.1.54
   D-Erythrose 4-phosphate + H2O + Phosphoenolpyruvate => 2-Dehydro-3-deoxy-D-arabino-heptonate 7-phosphate + Phosphate  (cytosol)
   Genes: k141_115_18 or k141_115_19
   Rhea 14717, 14718; KEGG R01826; MetaNetX MNXR97218

2. 3-dehydroquinate synthase (DHQS), EC 4.2.3.4
   2-Dehydro-3-deoxy-D-arabino-heptonate 7-phosphate => 3-Dehydroquinate + Phosphate  (cytosol)
   Genes: k141_108_377
   Rhea 21968, 21969; KEGG R03083; MetaNetX MNXR97447

3. 3-dehydroquinate dehydratase, irreversible (DHQTi), EC 4.2.1.10
   3-Dehydroquinate => 3-Dehydroshikimate + H2O  (cytosol)
   Genes: k141_105_41 or k141_108_377 or k141_108_378
   Rhea 21096, 21097; KEGG R03084; MetaNetX MNXR97449

4. Shikimate dehydrogenase (SHK3Dr), EC 1.1.1.25, 1.1.1.282
   3-Dehydroshikimate + H+ + Nicotinamide adenine dinucleotide phosphate - reduced <=> Nicotinamide adenine dinucleotide phosphate + Shikimate  (cytosol)
   Genes: k141_108_377 or k141_108_516
   Rhea 17737, 17738; KEGG R02413; MetaNetX MNXR104378

5. Shikimate kinase (SHKK), EC 2.7.1.71
   ATP + Shikimate => ADP + H+ + Shikimate 5-phosphate  (cytosol)
   Genes: k141_108_377
   Rhea 13121, 13122; KEGG R02412; MetaNetX MNXR104379

6. 3-phosphoshikimate 1-carboxyvinyltransferase (PSCVT), EC 2.5.1.19
   Phosphoenolpyruvate + Shikimate 5-phosphate <=> 5-O-(1-Carboxyvinyl)-3-phosphoshikimate + Phosphate  (cytosol)
   Genes: k141_100_190 or k141_108_356 or k141_108_377
   Rhea 21256, 21257; KEGG R03460; MetaNetX MNXR103226

7. Chorismate synthase (CHORS), EC 4.2.3.5
   5-O-(1-Carboxyvinyl)-3-phosphoshikimate => Chorismate + Phosphate  (cytosol)
   Genes: k141_108_376
   Rhea 21020, 21021; KEGG R01714; MetaNetX MNXR96709

8. Anthranilate synthase (ANS), EC 4.1.3.27
   Chorismate + L-Glutamine => Anthranilate + L-Glutamate + H+ + Pyruvate  (cytosol)
   Genes: k141_104_45 or k141_108_463 or (k141_100_144 and k141_108_463) or (k141_104_45 and k141_108_463)
   Rhea 21732, 21733; KEGG R00986; MetaNetX MNXR95843

9. Anthranilate phosphoribosyltransferase (ANPRT), EC 2.4.2.18
   Anthranilate + 5-Phospho-alpha-D-ribose 1-diphosphate => Diphosphate + N-(5-Phospho-D-ribosyl)anthranilate  (cytosol)
   Genes: k141_100_144 or k141_104_45 or k141_108_463
   Rhea 11768, 11769; KEGG R01073; MetaNetX MNXR95842

10. Phosphoribosylanthranilate isomerase (irreversible) (PRAIi), EC 5.3.1.24
   N-(5-Phospho-D-ribosyl)anthranilate => 1-(2-Carboxyphenylamino)-1-deoxy-D-ribulose 5-phosphate  (cytosol)
   Genes: k141_100_254
   Rhea 21540, 21541; KEGG R03509; MetaNetX MNXR103156

11. Indole-3-glycerol-phosphate synthase (IGPS), EC 4.1.1.48
   1-(2-Carboxyphenylamino)-1-deoxy-D-ribulose 5-phosphate + H+ => C'-(3-Indolyl)-glycerol 3-phosphate + CO2 + H2O  (cytosol)
   Genes: k141_104_45 or k141_108_464
   Rhea 23476, 23477; KEGG R03508; MetaNetX MNXR100814

12. Tryptophan synthase (indoleglycerol phosphate) (TRPS1), EC 4.2.1.20
   C'-(3-Indolyl)-glycerol 3-phosphate + L-Serine => Glyceraldehyde 3-phosphate + H2O + L-Tryptophan  (cytosol)
   Genes: k141_108_464 or k141_108_465 or (k141_108_464 and k141_108_465)
   Rhea 10532, 10533; KEGG R02722; MetaNetX MNXR104343

13. Tryptophan synthase (indoleglycerol phosphate) (TRPS3), EC 4.1.2.8, 4.2.1.20
   C'-(3-Indolyl)-glycerol 3-phosphate => Glyceraldehyde 3-phosphate + Indole  (cytosol)
   Genes: k141_108_464 or k141_108_465 or (k141_108_464 and k141_108_465)
   Rhea 14081, 14082; KEGG R02340; MetaNetX MNXR99889

14. Tryptophan synthase (indole) (TRPS2), EC 4.2.1.122, 4.2.1.20
   Indole + L-Serine => H2O + L-Tryptophan  (cytosol)
   Genes: k141_108_464 or (k141_108_464 and k141_108_465)
   Rhea 26434, 26435; KEGG R00674; MetaNetX MNXR104946

15. Phenylalanine transaminase (PHETA1), EC 2.6.1.1, 2.6.1.5, 2.6.1.57, 2.6.1.9
   2-Oxoglutarate + L-Phenylalanine <=> L-Glutamate + Phenylpyruvate  (cytosol)
   Genes: k141_100_258 or k141_100_368 or k141_104_213 or k141_104_262 or k141_108_509
   Rhea 25152, 25153; KEGG R00694; MetaNetX MNXR126234

16. Tyrosine transaminase (TYRTA), EC 2.6.1.1, 2.6.1.5, 2.6.1.57, 2.6.1.9
   2-Oxoglutarate + L-Tyrosine <=> 3-(4-Hydroxyphenyl)pyruvate + L-Glutamate  (cytosol)
   Genes: k141_100_258 or k141_100_368 or k141_104_213 or k141_104_262 or k141_108_509
   Rhea 15093, 15094; KEGG R00734; MetaNetX MNXR105000

17. Tyrosine transaminase  irreversible (TYRTAi), EC 2.6.1.1, 2.6.1.5, 2.6.1.57, 2.6.1.9
   3-(4-Hydroxyphenyl)pyruvate + L-Glutamate => 2-Oxoglutarate + L-Tyrosine  (cytosol)
   Genes: k141_104_262
   Rhea 15093, 15094; KEGG R00734; MetaNetX MNXR105000

18. Chorismate mutase (CHORM), EC 5.4.99.5
   Chorismate => Prephenate  (cytosol)
   Genes: k141_105_54
   Rhea 13897, 13898; KEGG R01715; MetaNetX MNXR96708

19. Prephenate dehydrogenase (PPND), EC 1.3.1.12
   Nicotinamide adenine dinucleotide + Prephenate => 3-(4-Hydroxyphenyl)pyruvate + CO2 + Nicotinamide adenine dinucleotide - reduced  (cytosol)
   Genes: k141_100_190 or k141_105_54
   Rhea 13869, 13870; KEGG R01728; MetaNetX MNXR103121

20. Prephenate dehydratase (PPNDH), EC 4.2.1.51, 4.2.1.91
   H+ + Prephenate => CO2 + H2O + Phenylpyruvate  (cytosol)
   Genes: k141_100_191
   Rhea 21648, 21649; KEGG R01373; MetaNetX MNXR126086